Cardiolipin Biosynthesis CL(i-14:0/i-12:0/i-22:0/18:2(9Z,11Z)) (SMP0061934, PW062886)

Organism: Homo sapiens
Category: Disease

Description
Cardiolipin (CL) is an important component of the inner mitochondrial membrane where it constitutes about 20% of the total lipid composition. It is essential for the optimal function of numerous enzymes that are involved in mitochondrial energy metabolism. (Wikipedia) Cardiolipin biosynthesis occurs mainly in the mitochondria, but there also exists an alternative synthesis route for CDP-diacylglycerol that takes place in the endoplasmic reticulum. This second route may supplement this pathway. All membrane-localized enzymes are coloured dark green in the image. First, dihydroxyacetone phosphate (or glycerone phosphate) from glycolysis is used by the cytosolic enzyme glycerol-3-phosphate dehydrogenase [NAD(+)] to synthesize sn-glycerol 3-phosphate. Second, the mitochondrial outer membrane enzyme glycerol-3-phosphate acyltransferase esterifies an acyl-group to the sn-1 position of sn-glycerol 3-phosphate to form 1-acyl-sn-glycerol 3-phosphate (lysophosphatidic acid or LPA). Third, the enzyme 1-acyl-sn-glycerol-3-phosphate acyltransferase converts LPA into phosphatidic acid (PA or 1,2-diacyl-sn-glycerol 3-phosphate) by esterifying an acyl-group to the sn-2 position of the glycerol backbone. PA is then transferred to the inner mitochondrial membrane to continue cardiolipin synthesis. Fourth, magnesium-dependent phosphatidate cytidylyltransferase catalyzes the conversion of PA into CDP-diacylglycerol. Fifth, CDP-diacylglycerol--glycerol-3-phosphate 3-phosphatidyltransferase synthesizes phosphatidylglycerophosphate (PGP). Sixth, phosphatidylglycerophosphatase and protein-tyrosine phosphatase dephosphorylates PGP to form phosphatidylglycerol (PG). Last, cardiolipin synthase catalyzes the synthesis of cardiolipin by transferring a phosphatidyl group from a second CDP-diacylglycerol to PG. It requires a divalent metal cation cofactor. Newly synthesized cardiolipins undergo remodeling, a process carried out by the enzyme tafazzin. A mutated tafazzin gene disrupts this post-synthetic remodeling and causes Barth syndrome (BTHS), an X-linked human disease (PMID: 16973164). BTHS patients seem to lack acyl specificity and consequently, many potential cardiolipin species can exist (PMID: 16226238).

Reactions
1. NADH + Dihydroxyacetone phosphate + Hydrogen Ion => NAD + Glycerol 3-phosphate; catalysed by Glycerol-3-phosphate dehydrogenase [NAD(+)], cytoplasmic (GPD1)
2. Isotetradecanoyl-CoA + Glycerol 3-phosphate => Coenzyme A + LPA(i-14:0/0:0); catalysed by Glycerol-3-phosphate acyltransferase 1, mitochondrial (GPAM)
3. LPA(i-14:0/0:0) + Isododecanoyl-CoA => Coenzyme A + PA(i-14:0/i-12:0); catalysed by 1-acyl-sn-glycerol-3-phosphate acyltransferase epsilon (AGPAT5)
4. PA(i-14:0/i-12:0) + Cytidine triphosphate => CDP-DG(i-14:0/i-12:0) + Pyrophosphate; catalysed by Phosphatidate cytidylyltransferase 2 (CDS2); EC 2.7.7.41
5. CDP-DG(i-14:0/i-12:0) + Glycerol 3-phosphate => Cytidine monophosphate + PGP(i-14:0/i-12:0); catalysed by CDP-diacylglycerol--glycerol-3-phosphate 3-phosphatidyltransferase, mitochondrial (PGS1); EC 2.7.8.5
6. Water + PGP(i-14:0/i-12:0) => PG(i-14:0/i-12:0) + Phosphate; catalysed by Phosphatidylglycerophosphatase and protein-tyrosine phosphatase 1 (PTPMT1)
7. PG(i-14:0/i-12:0) + CDP-DG(i-22:0/18:2(9Z,11Z)) => Cytidine monophosphate + CL(i-14:0/i-12:0/i-22:0/18:2(9Z,11Z)); catalysed by Cardiolipin synthase (CRLS1)

Linked pathways
Glycolysis via Dihydroxyacetone phosphate

Proteins
Phosphatidate cytidylyltransferase 2 (CDS2, O95674); Cardiolipin synthase (CRLS1, Q9UJA2); CDP-diacylglycerol--glycerol-3-phosphate 3-phosphatidyltransferase, mitochondrial (PGS1, Q32NB8); Glycerol-3-phosphate acyltransferase 1, mitochondrial (GPAM, Q9HCL2); Glycerol-3-phosphate dehydrogenase [NAD(+)], cytoplasmic (GPD1, P21695); Phosphatidylglycerophosphatase and protein-tyrosine phosphatase 1 (PTPMT1, Q8WUK0); 1-acyl-sn-glycerol-3-phosphate acyltransferase epsilon (AGPAT5, Q9NUQ2)

Metabolites
CDP-DG(i-14:0/i-12:0); CDP-DG(i-22:0/18:2(9Z,11Z)); CL(i-14:0/i-12:0/i-22:0/18:2(9Z,11Z)); Coenzyme A; Cytidine monophosphate; Cytidine triphosphate; Dihydroxyacetone phosphate; Glycerol 3-phosphate; Hydrogen Ion; Isododecanoyl-CoA; Isotetradecanoyl-CoA; LPA(i-14:0/0:0); NAD; NADH; PA(i-14:0/i-12:0); PG(i-14:0/i-12:0); PGP(i-14:0/i-12:0); Phosphate; Pyrophosphate; Water

References
PMID 16678169, PMID 21173190, PMID 22409430, PMID 18238778, PMID 16460752, PMID 24549054, PMID 7772607, PMID 14702039, PMID 17974005